One subsystem of new_model_v2 (LewisLabUCSD/celegans_reconciliation), a genome-scale metabolic model of an organism or community that the file does not name: 10 reactions and 6 genes.

1. cyclic pyranopterin monophosphate synthase, EC 4.1.99.18
   GTP => Diphosphate + cyclic pyranopterin monophosphate  (mitochondrion)
   Genes: F49E2.1
   Note: proteins: MONOMER909-399

2. cyclic pyranopterin monophosphate synthase, EC 4.1.99.18
   GTP => Diphosphate + cyclic pyranopterin monophosphate  (cytosol)
   Genes: (F49E2.1) or (F49H6.5)
   Note: proteins: MONOMER909-399, F49H6.5

3. molybdopterin synthase, EC 2.8.1.12
   H2O + cyclic pyranopterin monophosphate + 2 thiocarboxylated small subunit of molybdopterin synthase => molybdopterin + 2 small subunit of molybdopterin synthase  (cytosol)
   Genes: K10D2.7 and T27A3.6
   Note: proteins: K10D2.7, T27A3.6

4. molybdopterin adenylyltransferase, EC 2.7.7.75
   ATP + 2 H+ + molybdopterin => Diphosphate + Adenylated molybdopterin  (cytosol)
   Genes: T06H11.4
   Note: proteins: T06H11.4

5. molybdopterin molybdotransferase, EC 2.10.1.1
   Molybdate + Adenylated molybdopterin => AMP + H2O + molybdenum cofactor  (cytosol)
   Genes: T06H11.4
   Note: proteins: T06H11.4

6. molybdopterin-synthase adenylyltransferase, EC 2.7.7.80
   ATP + small subunit of molybdopterin synthase => Diphosphate + carboxy-adenylated small subunit of molybdopterin synthase  (cytosol)
   Genes: F42G8.6
   Note: proteins: F42G8.6

7. molybdopterin synthase sulfurtransferase, EC 2.8.1.11
   [L-cysteine desulfurase]-S-sulfanyl-L-cysteine + carboxy-adenylated small subunit of molybdopterin synthase => AMP + L-cysteine desulfurase + thiocarboxylated small subunit of molybdopterin synthase  (cytosol)

8. molybdopterin adenylyltransferase, EC 2.7.7.75
   2 H+ + ATP + molybdopterin => adenylyl-molybdopterin + Diphosphate  (nucleus)
   Genes: T06H11.4
   Note: proteins: T06H11.4

9. molybdopterin molybdotransferase, EC 2.10.1.1
   adenylyl-molybdopterin + Molybdate => molybdenum cofactor + H2O + AMP  (nucleus)
   Genes: T06H11.4
   Note: proteins: T06H11.4

10. molybdopterin-synthase adenylyltransferase, EC 2.7.7.80
   ATP + small subunit of molybdopterin synthase => Diphosphate + carboxy-adenylated small subunit of molybdopterin synthase  (nucleus)
   Genes: F42G8.6
   Note: proteins: F42G8.6

Subsystem: molybdenum cofactor biosynthesis